Path2Models BMID000000142011: genome-scale metabolic model of Herbaspirillum seropedicae (strain SmR1)
Generated automatically from KEGG and MetaCyc with the SuBliMinaL Toolbox for the Path2Models project (PMID 24180668). The file also holds 2238 placeholder transport steps without genes, one for each metabolite, which are not listed.

The model has 2267 reactions, 4407 metabolites and 2109 genes. Metabolites by compartment: intracellular 2187, extracellular 2187, biomass 33.
The model assigns no subsystems; reactions are grouped by the KEGG pathway of their KEGG reaction, so a group may be only a fragment of its pathway. Arrows are two-way because the pipeline did not curate directions.

Subsystems (reactions, genes):
- Reactions with no subsystem: 883, 735
- Purine metabolism: 95, 140
- Arginine and proline metabolism: 53, 105
- Pyrimidine metabolism: 53, 71
- Porphyrin and chlorophyll metabolism: 50, 58
- Pyruvate metabolism: 45, 89
- Amino sugar and nucleotide sugar metabolism: 45, 68
- Fatty acid biosynthesis: 45, 27
- Glycolysis / Gluconeogenesis: 40, 75
- Phenylalanine metabolism: 35, 78
- Glyoxylate and dicarboxylate metabolism: 32, 66
- Fatty acid degradation: 32, 42
- Phenylalanine, tyrosine and tryptophan biosynthesis: 32, 47
- Pentose phosphate pathway: 31, 62
- Glycine, serine and threonine metabolism: 31, 77
- Cysteine and methionine metabolism: 31, 45
- Carbon fixation pathways in prokaryotes: 30, 73
- Butanoate metabolism: 30, 56
- Alanine, aspartate and glutamate metabolism: 30, 68
- Benzoate degradation: 29, 57
- Tyrosine metabolism: 29, 47
- Folate biosynthesis: 28, 33
- Methane metabolism: 27, 66
- Valine, leucine and isoleucine degradation: 27, 40
- Aminoacyl-tRNA biosynthesis: 27, 56
- Glycerophospholipid metabolism: 26, 48
- Citrate cycle (TCA cycle): 25, 41
- Fatty acid elongation: 25, 27
- Ubiquinone and other terpenoid-quinone biosynthesis: 25, 27
- One carbon pool by folate: 25, 23
- Starch and sucrose metabolism: 24, 31
- Propanoate metabolism: 24, 44
- Valine, leucine and isoleucine biosynthesis: 24, 39
- Nicotinate and nicotinamide metabolism: 24, 38
- Aminobenzoate degradation: 23, 31
- Fructose and mannose metabolism: 20, 19
- Pantothenate and CoA biosynthesis: 20, 52
- Carbon fixation in photosynthetic organisms: 19, 37
- Terpenoid backbone biosynthesis: 19, 28
- Nitrogen metabolism: 19, 49
- Xylene degradation: 19, 17
- Glutathione metabolism: 18, 33
- Lysine biosynthesis: 18, 37
- Histidine metabolism: 18, 40
- Lipopolysaccharide biosynthesis: 17, 25
- Toluene degradation: 17, 20
- Biotin metabolism: 17, 24
- Galactose metabolism: 16, 28
- Tryptophan metabolism: 15, 40
- Sulfur metabolism: 15, 28
- Cyanoamino acid metabolism: 15, 24
- Peptidoglycan biosynthesis: 15, 26
- Fluorobenzoate degradation: 15, 14
- Vitamin B6 metabolism: 15, 11
- Inositol phosphate metabolism: 14, 14
- Biosynthesis of unsaturated fatty acids: 14, 25
- Chlorocyclohexane and chlorobenzene degradation: 14, 18
- beta-Alanine metabolism: 13, 23
- Riboflavin metabolism: 13, 19
- Dioxin degradation: 12, 8
- Selenocompound metabolism: 11, 17
- Ascorbate and aldarate metabolism: 10, 23
- Styrene degradation: 10, 27
- alpha-Linolenic acid metabolism: 10, 21
- Thiamine metabolism: 10, 17
- Pentose and glucuronate interconversions: 9, 20
- Lysine degradation: 9, 18
- Chloroalkane and chloroalkene degradation: 9, 14
- Streptomycin biosynthesis: 8, 16
- Steroid degradation: 8, 2
- D-Glutamine and D-glutamate metabolism: 7, 23
- Glycerolipid metabolism: 7, 21
- Atrazine degradation: 6, 17
- Taurine and hypotaurine metabolism: 6, 12
- C5-Branched dibasic acid metabolism: 6, 13
- Phosphonate and phosphinate metabolism: 6, 7
- Geraniol degradation: 5, 5
- Tropane, piperidine and pyridine alkaloid biosynthesis: 5, 12
- Phenylpropanoid biosynthesis: 5, 2
- Synthesis and degradation of ketone bodies: 4, 10
- Caprolactam degradation: 4, 13
- Polyketide sugar unit biosynthesis: 4, 10
- Lipoic acid metabolism: 4, 2
- Glucosinolate biosynthesis: 3, 4
- Isoquinoline alkaloid biosynthesis: 3, 6
- D-Arginine and D-ornithine metabolism: 3, 1
- D-Alanine metabolism: 3, 8
- Butirosin and neomycin biosynthesis: 3, 5
- Arachidonic acid metabolism: 3, 5
- Naphthalene degradation: 3, 6
- Nitrotoluene degradation: 3, 2
- Limonene and pinene degradation: 3, 5
- Carotenoid biosynthesis: 3, 3
- Retinol metabolism: 3, 7
- Penicillin and cephalosporin biosynthesis: 3, 5
- Biosynthesis of siderophore group nonribosomal peptides: 3, 4
- Novobiocin biosynthesis: 2, 6
- Ethylbenzene degradation: 2, 2
- Ether lipid metabolism: 2, 1
- Steroid hormone biosynthesis: 2, 1
- Polycyclic aromatic hydrocarbon degradation: 1, 7
- Benzoxazinoid biosynthesis: 1, 3
- Biosynthesis of vancomycin group antibiotics: 1, 4
- Tetracycline biosynthesis: 1, 5
- Aflatoxin biosynthesis: 1, 5
- Biosynthesis of type II polyketide products: 1, 3
- Zeatin biosynthesis: 1, 1
- Biosynthesis of ansamycins: 1, 6
- Bisphenol degradation: 1, 1
- Primary bile acid biosynthesis: 1, 0
- Drug metabolism - other enzymes: 1, 1
- Linoleic acid metabolism: 1, 1

Biomass reaction BIOMASS_REACTION: glycine + L-tyrosine zwitterion + L-aspartate(1-) + L-lysinium(1+) + L-threonine zwitterion + L-isoleucine zwitterion + L-leucine zwitterion + L-valine zwitterion + L-argininium(1+) + L-asparagine zwitterion + glutamate(1-) + L-glutamine zwitterion + L-proline + L-histidine zwitterion + L-alanine zwitterion + L-serine + L-cysteine zwitterion + L-methionine zwitterion + L-phenylalanine + L-tryptophan zwitterion + AMP + GMP(3-) + CMP + UMP(2-) + dAMP + dGMP(2-) + dCMP(2-) + dTMP + glycogen + ATP => ADP + phosphate + biomass